# One carbon pool by folate - Serratia fonticola DSM 4576
KEGG pathway sfw00670
Organism: Serratia fonticola DSM 4576 (Prokaryotes > Bacteria > Enterobacteria > Serratia)
Derived from the reference map by orthology, which does not show that the pathway is active here.
Class: Metabolism > Metabolism of cofactors and vitamins

## C1-unit interconversion, prokaryotes (module M00140, partly present)
(1) Tetrahydrofolate <=> 5,10-Methylenetetrahydrofolate. 5,10-Methylenetetrahydrofolate + Glycine + H2O <=> Tetrahydrofolate + L-Serine (R00945, EC 2.1.2.1). Catalysed by glycine hydroxymethyltransferase: WN53_00845.
(2) 5,10-Methylenetetrahydrofolate <=> 5,10-Methenyltetrahydrofolate. 5,10-Methylenetetrahydrofolate + NADP+ <=> 5,10-Methenyltetrahydrofolate + NADPH (R01220, EC 1.5.1.5). Catalysed by methylenetetrahydrofolate dehydrogenase (NADP+) / methenyltetrahydrofolate cyclohydrolase: WN53_14795.
(3) 5,10-Methenyltetrahydrofolate <=> 10-Formyltetrahydrofolate. 5,10-Methenyltetrahydrofolate + H2O <=> 10-Formyltetrahydrofolate + H+ (R01655, EC 3.5.4.9). Catalysed by methylenetetrahydrofolate dehydrogenase (NADP+) / methenyltetrahydrofolate cyclohydrolase: WN53_14795.
(4) 10-Formyltetrahydrofolate <=> Tetrahydrofolate. Reaction R00943. No gene is listed for this step.

## Further reactions
5-Methyltetrahydrofolate <=> Tetrahydrofolate. 5-Methyltetrahydrofolate + L-Homocysteine <=> Tetrahydrofolate + L-Methionine (R00946, EC 2.1.1.13). Catalysed by 5-methyltetrahydrofolate--homocysteine methyltransferase: metH (WN53_05555).
Tetrahydrofolate <=> 5,10-Methylenetetrahydrofolate. [Protein]-S8-aminomethyldihydrolipoyllysine + Tetrahydrofolate <=> Dihydrolipoylprotein + 5,10-Methylenetetrahydrofolate + Ammonia (R04125, EC 2.1.2.10). Catalysed by glycine cleavage system T protein (aminomethyltransferase): gcvT (WN53_02385).
5,10-Methylenetetrahydrofolate <=> Dihydrofolate. dUMP + 5,10-Methylenetetrahydrofolate <=> Dihydrofolate + dTMP (R02101, EC 2.1.1.45). Catalysed by thymidylate synthase: WN53_01940.
Dihydrofolate <=> Tetrahydrofolate. Tetrahydrofolate + NAD+ <=> Dihydrofolate + NADH + H+ (R00936, EC 1.5.1.3). Catalysed by dihydrofolate reductase: folA (WN53_11865); dihydromonapterin reductase / dihydrofolate reductase: WN53_21645.
Dihydrofolate <=> Tetrahydrofolate. Tetrahydrofolate + NADP+ <=> Dihydrofolate + NADPH + H+ (R00939, EC 1.5.1.3). Catalysed by dihydrofolate reductase: folA; dihydromonapterin reductase / dihydrofolate reductase: WN53_21645.
5,10-Methylenetetrahydrofolate => 5-Methyltetrahydrofolate. 5-Methyltetrahydrofolate + NAD+ <=> 5,10-Methylenetetrahydrofolate + NADH + H+ (R07168, EC 1.5.1.54). Catalysed by methylenetetrahydrofolate reductase (NADH): metF (WN53_06990).
5,10-Methenyltetrahydrofolate => Folinic acid. Folinic acid <=> 5,10-Methenyltetrahydrofolate + H2O (R02300, EC 2.1.2.10). Catalysed by glycine cleavage system T protein (aminomethyltransferase): gcvT.
Folinic acid => 5,10-Methenyltetrahydrofolate. ATP + Folinic acid + H+ <=> ADP + Orthophosphate + 5,10-Methenyltetrahydrofolate (R02301, EC 6.3.3.2). Catalysed by 5-formyltetrahydrofolate cyclo-ligase: WN53_02415.
5,10-Methenyltetrahydrofolate => Tetrahydrofolate. 5'-Phosphoribosylglycinamide + 5,10-Methenyltetrahydrofolate + H2O <=> 5'-Phosphoribosyl-N-formylglycinamide + Tetrahydrofolate (R04326, EC 2.1.2.2). Catalysed by phosphoribosylglycinamide formyltransferase 1: purN (WN53_00365).
10-Formyltetrahydrofolate => Tetrahydrofolate. 10-Formyltetrahydrofolate + H2O <=> Formate + Tetrahydrofolate (R00944, EC 3.5.1.10). Catalysed by formyltetrahydrofolate deformylase: WN53_22285.
10-Formyltetrahydrofolate => Tetrahydrofolate. L-Methionyl-tRNA + 10-Formyltetrahydrofolate <=> Tetrahydrofolate + N-Formylmethionyl-tRNA (R03940, EC 2.1.2.9). Catalysed by methionyl-tRNA formyltransferase: fmt (WN53_05690).
10-Formyltetrahydrofolate <=> Tetrahydrofolate. 10-Formyltetrahydrofolate + 5'-Phosphoribosylglycinamide <=> Tetrahydrofolate + 5'-Phosphoribosyl-N-formylglycinamide (R04325, EC 2.1.2.2). Catalysed by phosphoribosylglycinamide formyltransferase 1: purN.
10-Formyltetrahydrofolate <=> Tetrahydrofolate. 10-Formyltetrahydrofolate + 1-(5'-Phosphoribosyl)-5-amino-4-imidazolecarboxamide <=> Tetrahydrofolate + 1-(5'-Phosphoribosyl)-5-formamido-4-imidazolecarboxamide (R04560, EC 2.1.2.3). Catalysed by phosphoribosylaminoimidazolecarboxamide formyltransferase / IMP cyclohydrolase: purH (WN53_09995).
Folate => Tetrahydrofolate. Tetrahydrofolate + 2 NAD+ <=> Folate + 2 NADH + 2 H+ (R00937, EC 1.5.1.3). Catalysed by dihydrofolate reductase: folA.
Folate => Tetrahydrofolate. Tetrahydrofolate + 2 NADP+ <=> Folate + 2 NADPH + 2 H+ (R00940, EC 1.5.1.3). Catalysed by dihydrofolate reductase: folA.
Folate <=> Dihydrofolate. Dihydrofolate + NAD+ <=> Folate + NADH + H+ (R02235, EC 1.5.1.3). Catalysed by dihydrofolate reductase: folA.
Folate <=> Dihydrofolate. Dihydrofolate + NADP+ <=> Folate + NADPH + H+ (R02236, EC 1.5.1.3). Catalysed by dihydrofolate reductase: folA.

## Modules complete in this genome
Tetrahydrofolate biosynthesis, GTP => THF (M00126)
Glycine cleavage system (M00621)
